Full_Data_Base.xml (MarindeMasLab/THG_The-Human-GEM-protocol): Butanoate metabolism
Organism: an organism or community that the file does not name
24 reactions and 34 genes.

1. R01176_cytosol, EC 6.2.1.2
   ATP + Butanoic acid + CoA -> AMP + Diphosphate + Butanoyl-CoA  (cytosol)
   Genes: ACSM1 or ACSS2 or ACSS1 or ACSS3
   KEGG R01176

2. R01175_cytosol, EC 1.3.3.6
   Butanoyl-CoA + FAD -> FADH2 + Crotonoyl-CoA  (cytosol)
   Genes: ACOX3 or ACOX2 or ACADSB or ACADM or ACOX1
   KEGG R01175

3. R01176_mitochondria, EC 6.2.1.2
   ATP + Butanoic acid + CoA -> AMP + Diphosphate + Butanoyl-CoA  (mitochondrion)
   Genes: ACSM1 or ACSS3
   KEGG R01176

4. R01175_mitochondria, EC 1.3.3.6
   Butanoyl-CoA + FAD -> FADH2 + Crotonoyl-CoA  (mitochondrion)
   Genes: ACADS or ACADM
   KEGG R01175

5. R01176_extracellular, EC 6.2.1.2
   ATP + Butanoic acid + CoA -> AMP + Diphosphate + Butanoyl-CoA  (extracellular space)
   Genes: ACSM1
   KEGG R01176

6. R01360_cytosol, EC 4.1.3.4
   (S)-3-Hydroxy-3-methylglutaryl-CoA -> Acetyl-CoA + Acetoacetate  (cytosol)
   Genes: HMGCLL1 or HMGCL
   KEGG R01360

7. R01357_cytosol, EC 6.2.1.16
   ATP + Acetoacetate + CoA -> AMP + Diphosphate + Acetoacetyl-CoA  (cytosol)
   Genes: AACS
   KEGG R01357

8. R00410_cytosol, EC 2.8.3.5
   Succinyl-CoA + Acetoacetate -> Succinate + Acetoacetyl-CoA  (cytosol)
   Genes: OXCT1 or OXCT2
   KEGG R00410

9. R01360_peroxisome, EC 4.1.3.4
   (S)-3-Hydroxy-3-methylglutaryl-CoA -> Acetyl-CoA + Acetoacetate  (compartment x)
   Genes: HMGCL
   KEGG R01360

10. R01360_mitochondria, EC 4.1.3.4
   (S)-3-Hydroxy-3-methylglutaryl-CoA -> Acetyl-CoA + Acetoacetate  (mitochondrion)
   Genes: HMGCL
   KEGG R01360

11. R01361_cytosol, EC 1.1.1.30
   (R)-3-Hydroxybutanoate + NAD+ -> Acetoacetate + NADH + H+  (cytosol)
   Genes: BDH2 or BDH1
   KEGG R01361

12. R01978_cytosol, EC 2.3.3.10
   (S)-3-Hydroxy-3-methylglutaryl-CoA + CoA + H+ -> Acetyl-CoA + H2O + Acetoacetyl-CoA  (cytosol)
   Genes: HMGCS2 or HMGCS1
   KEGG R01978

13. R03026_cytosol, EC 4.2.1.17
   (S)-3-Hydroxybutanoyl-CoA -> Crotonoyl-CoA + H2O  (cytosol)
   Genes: HADHA or SD or EHHADH or HSD17B10 or ECI2 or ECHS1 or HADH
   KEGG R03026

14. R03026_peroxisome, EC 4.2.1.17
   (S)-3-Hydroxybutanoyl-CoA -> Crotonoyl-CoA + H2O  (compartment x)
   Genes: ECI2
   KEGG R03026

15. R03026_mitochondria, EC 4.2.1.17
   (S)-3-Hydroxybutanoyl-CoA -> Crotonoyl-CoA + H2O  (mitochondrion)
   Genes: ECI2 or ECI1
   KEGG R03026

16. R01975_cytosol, EC 1.1.1.35
   (S)-3-Hydroxybutanoyl-CoA + NAD+ -> Acetoacetyl-CoA + NADH + H+  (cytosol)
   Genes: HADHA or SD or EHHADH or HSD17B10 or ECI2 or ECHS1 or HADH
   KEGG R01975

17. R01975_peroxisome, EC 1.1.1.35
   (S)-3-Hydroxybutanoyl-CoA + NAD+ -> Acetoacetyl-CoA + NADH + H+  (compartment x)
   Genes: ECI2
   KEGG R01975

18. R01975_mitochondria, EC 1.1.1.35
   (S)-3-Hydroxybutanoyl-CoA + NAD+ -> Acetoacetyl-CoA + NADH + H+  (mitochondrion)
   Genes: ECI2 or ECI1
   KEGG R01975

19. R03534_cytosol, EC 1.1.99.2
   2-Hydroxyglutarate + FAD -> 2-Oxoglutarate + FADH2  (cytosol)
   Genes: L2HGDH
   KEGG R03534

20. R01648_cytosol, EC 2.6.1.19
   4-Aminobutanoate + 2-Oxoglutarate -> Succinate semialdehyde + L-Glutamate  (cytosol)
   Genes: ABAT
   KEGG R01648

21. R00261_cytosol, EC 4.1.1.15
   L-Glutamate + H+ -> 4-Aminobutanoate + CO2  (cytosol)
   Genes: GLUL or GAD1 or GAD2
   KEGG R00261

22. R00713_cytosol, EC 1.2.1.16
   Succinate semialdehyde + 2 NAD+ + H2O -> Succinate + 2 NADH + H+  (cytosol)
   Genes: L or ALDH5A1
   KEGG R00713

23. R01175_peroxisome, EC 1.3.3.6
   Butanoyl-CoA + FAD -> FADH2 + Crotonoyl-CoA  (compartment x)
   Genes: ACOX3 or ACOX2 or ACOX1
   KEGG R01175

24. R01175_nucleus, EC 1.3.3.6
   Butanoyl-CoA + FAD -> FADH2 + Crotonoyl-CoA  (nucleus)
   Genes: ACADS or ACADM
   KEGG R01175

Genes: ACSM1, ACSS2, ACSS1, ACSS3, AACS, HMGCLL1, HMGCL, BDH2, BDH1, ABAT, HMGCS2, HMGCS1, GLUL, GAD1, GAD2, HADHA, SD, EHHADH, HSD17B10, ECI2, ECHS1, HADH, ECI1, L2HGDH, OXCT1, OXCT2, ACOX3, ACOX2, ACADSB, ACADM, ACOX1, ACADS, L, ALDH5A1